Organism: Homo sapiens
Category: Metabolic

## Steps
1. NADH + Dihydroxyacetone phosphate + Hydrogen Ion => NAD + Glycerol 3-phosphate; catalyst: Glycerol-3-phosphate dehydrogenase [NAD(+)], cytoplasmic (GPD1)
2. Eicosanoyl-CoA + Glycerol 3-phosphate => Coenzyme A + LPA(20:0/0:0); catalyst: Glycerol-3-phosphate acyltransferase 1, mitochondrial (GPAM)
3. LPA(20:0/0:0) + Myristoleoyl-CoA => Coenzyme A + PA(20:0/14:1(9Z)); catalyst: 1-acyl-sn-glycerol-3-phosphate acyltransferase alpha (AGPAT1)
4. Water + PA(20:0/14:1(9Z)) => DG(20:0/14:1(9Z)/0:0) + Phosphate; catalyst: Phosphatidate phosphatase LPIN1 (LPIN1)
5. Gondoyl-CoA + DG(20:0/14:1(9Z)/0:0) => Coenzyme A + TG(20:0/14:1(9Z)/20:1(11Z)); catalyst: Diacylglycerol O-acyltransferase 1 (DGAT1)

## Linked pathways
Glycolysis via Dihydroxyacetone phosphate

## Proteins
Glycerol-3-phosphate acyltransferase 1, mitochondrial (GPAM, Q9HCL2); Glycerol-3-phosphate dehydrogenase [NAD(+)], cytoplasmic (GPD1, P21695); 1-acyl-sn-glycerol-3-phosphate acyltransferase alpha (AGPAT1, Q99943); Diacylglycerol O-acyltransferase 1 (DGAT1, O75907); Phosphatidate phosphatase LPIN1 (LPIN1, Q14693)

## Metabolites
Coenzyme A; DG(20:0/14:1(9Z)/0:0); Dihydroxyacetone phosphate; Eicosanoyl-CoA; Glycerol 3-phosphate; Gondoyl-CoA; Hydrogen Ion; LPA(20:0/0:0); Myristoleoyl-CoA; NAD; NADH; PA(20:0/14:1(9Z)); Phosphate; TG(20:0/14:1(9Z)/20:1(11Z)); Water

## Description
A triglyceride (TG, triacylglycerol, TAG, or triacylglyceride) is an ester derived from glycerol and three fatty acids. Triglycerides are the main constituents of body fat in humans and other animals, as well as vegetable fat. They are also present in the blood to enable the bidirectional transference of adipose fat and blood glucose from the liver, and are a major component of human skin oils. (Wikipedia) De novo biosynthesis of triglycerides is also known as the phosphatidic acid pathway, and it is mainly associated with the liver and adipose tissue. All membrane-localized enzymes are coloured dark green in the image. First, dihydroxyacetone phosphate (or glycerone phosphate) from glycolysis is used by the cytosolic enzyme glycerol-3-phosphate dehydrogenase [NAD(+)] to synthesize sn-glycerol 3-phosphate. Second, the mitochondrial outer membrane enzyme glycerol-3-phosphate acyltransferase esterifies an acyl-group to the sn-1 position of sn-glycerol 3-phosphate to form 1-acyl-sn-glycerol 3-phosphate (lysophosphatidic acid or LPA). The next three steps are localized to the endoplasmic reticulum membrane. The enzyme 1-acyl-sn-glycerol-3-phosphate acyltransferase converts LPA into phosphatidic acid (1,2-diacyl-sn-glycerol 3-phosphate) by esterifying an acyl-group to the sn-2 position of the glycerol backbone. Next, magnesium-dependent phosphatidate phosphatase catalyzes the conversion of phosphatidic acid into diacylglycerol. Last, the enzyme diacylglycerol O-acyltransferase synthesizes triacylglycerol from diacylglycerol and a fatty acyl-CoA.

## References
PMID 18238778, PMID 21873652, PMID 16214399, PMID 8944226, PMID 24549054, PMID 7772607, PMID 14702039, PMID 17974005

Pathway: De Novo Triacylglycerol Biosynthesis TG(20:0/14:1(9Z)/20:1(11Z)) (SMP0019028, PW019903)